One subsystem of Path2Models BMID000000142602, a genome-scale metabolic model of Pantoea ananatis PA13: 20 reactions and 23 genes.
The model assigns no subsystems; reactions are grouped by the KEGG pathway of their KEGG reaction, so a group may be only a fragment of its pathway. Arrows are two-way because the pipeline did not curate directions.

reaction | equation | compartment | EC | gene rule | PMID
pyruvate:pyruvate acetaldehydetransferase (decarboxylating) | H(+) + 2 pyruvate <-> CO(2) + 2-acetyllactate | intracellular | 2.2.1.6, 4.1.3.18 | ilvG [PAGR_g0204] or ilvM [PAGR_g0205] or ilvN [PAGR_g3490] or ilvI [PAGR_g3491] or alsS [PAGR_p058] | -
2,3-Dihydroxy-3-methylbutanoate:NADP+ oxidoreductase (isomerizing) | H(+) + 2-acetyllactate + NADPH <-> NADP(+) + 2,3-dihydroxy-3-methylbutanoate | intracellular | 1.1.1.86 | ilvC [PAGR_g0210] | -
2,3-Dihydroxy-3-methylbutanoate hydro-lyase | 2,3-dihydroxy-3-methylbutanoate <-> H2O + 3-methyl-2-oxobutanoate | intracellular | 4.2.1.9 | ilvD [PAGR_g0207] or PAGR_RS13030 [PAGR_g2553] | -
L-Valine:2-oxoglutarate aminotransferase | 3-methyl-2-oxobutanoate + L-glutamate <-> L-valine zwitterion + 2-oxoglutarate | intracellular | 2.6.1.42, 2.6.1.6 | PAGR_RS01085 [PAGR_g0206] or PAGR_RS00060 [PAGR_g0012] or PAGR_RS07160 [PAGR_g1390] | -
5,10-Methylenetetrahydrofolate:3-methyl-2-oxobutanoate hydroxymethyltransferase | (6R)-5,10-methylenetetrahydrofolate + H2O + 3-methyl-2-oxobutanoate <-> (6S)-5,6,7,8-tetrahydrofolate + 2-dehydropantoate | intracellular | 2.1.2.11 | panB [PAGR_g3432] | -
(R)-Pantoate:NADP+ 2-oxidoreductase | H(+) + NADPH + 2-dehydropantoate <-> NADP(+) + (R)-pantoate | intracellular | 1.1.1.169 | PAGR_RS08125 [PAGR_g1581] or panE [PAGR_g3225] | -
(R)-Pantoate:beta-alanine ligase (AMP-forming) | H(+) + diphosphate(3-) + AMP + (R)-pantothenate <-> beta-alanine zwitterion + ATP + (R)-pantoate | intracellular | 6.3.2.1 | panC [PAGR_g3433] | -
L-aspartate 1-carboxy-lyase (beta-alanine-forming) | H(+) + L-aspartate(1-) <-> CO(2) + beta-alanine zwitterion | intracellular | 4.1.1.11, 4.1.1.15 | panD [PAGR_g3434] | -
Pantothenate amidohydrolase | H2O + (R)-pantothenate <-> beta-alanine zwitterion + (R)-pantoate | intracellular | 3.5.1.22 | panC [PAGR_g3433] | -
N-[(R)-4'-Phosphopantothenoyl]-L-cysteine carboxy-lyase | H(+) + N-[(R)-4-phosphonatopantothenoyl]-L-cysteinate <-> CO(2) + D-pantetheine 4'-phosphate | intracellular | 4.1.1.36 | coaBC [PAGR_g0127] | -
[Acyl-carrier-protein] 4'-pantetheine-phosphohydrolase | H2O + holo-[acyl-carrier protein] <-> apo-[acyl-carrier protein] + D-pantetheine 4'-phosphate | intracellular | 3.1.4.14 | PAGR_RS16625 [PAGR_g3244] | -
CoA:apo-[acyl-carrier-protein] pantetheinephosphotransferase | CoA + apo-[acyl-carrier protein] <-> adenosine 3',5'-bisphosphate + holo-[acyl-carrier protein] | intracellular | 2.7.8.-, 2.7.8.7 | acpS [PAGR_g1136] or acpT [PAGR_g3624] | -
ATP:pantothenate 4'-phosphotransferase | H(+) + D-pantetheine 4'-phosphate + ADP <-> pantetheine + ATP | intracellular | 2.7.1.33, 2.7.1.34 | coaA [PAGR_g4070] | -
ATP:pantetheine-4'-phosphate adenylyltransferase | H(+) + ATP + D-pantetheine 4'-phosphate <-> diphosphate(3-) + 3'-dephospho-CoA(2-) | intracellular | 2.7.7.3 | coaD [PAGR_g0131] | -
ATP:dephospho-CoA 3'-phosphotransferase | H(+) + CoA + ADP <-> ATP + 3'-dephospho-CoA(2-) | intracellular | 2.7.1.24 | coaE [PAGR_g3467] | -
Dephospho-CoA nucleotidohydrolase | H2O + 3'-dephospho-CoA(2-) <-> 2 H(+) + AMP + D-pantetheine 4'-phosphate | intracellular | 3.6.1.9 | coaD [PAGR_g0131] | -
(R)-4'-Phosphopantothenate:L-cysteine ligase | H(+) + diphosphate(3-) + AMP + N-[(R)-4-phosphonatopantothenoyl]-L-cysteinate <-> ATP + (R)-4'-phosphopantothenate + L-cysteine zwitterion | intracellular | 6.3.2.5 | coaBC [PAGR_g0127] | -
(R)-4'-Phosphopantothenate:L-cysteine ligase | (R)-4'-phosphopantothenate + L-cysteine zwitterion + CTP(3-) <-> H(+) + diphosphate(3-) + CMP + N-[(R)-4-phosphonatopantothenoyl]-L-cysteinate | intracellular | 6.3.2.5 | coaBC [PAGR_g0127] | -
ATP:pantothenate 4'-phosphotransferase | H(+) + N-[(R)-4-phosphonatopantothenoyl]-L-cysteinate + ADP <-> ATP + N-[(R)-pantothenoyl]-L-cysteinate | intracellular | 2.7.1.33 | coaA [PAGR_g4070] | -
ATP:pantothenate 4'-phosphotransferase | H(+) + (R)-4'-phosphopantothenate + ADP <-> ATP + (R)-pantothenate | intracellular | 2.7.1.33 | coaA [PAGR_g4070] | -

Genes: PAGR_RS01085, PAGR_RS00060, PAGR_RS07160, ilvD, PAGR_RS13030, ilvG, ilvM, ilvN, ilvI, alsS, panC, panD, coaE, acpS, acpT, PAGR_RS16625, coaA, coaBC, PAGR_RS08125, panE, panB, ilvC, coaD

Subsystem: Pantothenate and CoA biosynthesis